One subsystem of bin62.mdl (vicru93/Community-scale-metabolic-modelling-in-AD), a genome-scale metabolic model of an organism or community that the file does not name: 7 reactions.
The model file names no subsystems; reactions are grouped by the subsystem or pathway that their identifiers have in BiGG, VMH, KEGG or MetaCyc, so a group may be only a fragment of its pathway.

reaction | equation | compartment | EC | gene rule | PMID
Ammonia transport via diffusion | NH3 [extracellular space] <-> NH3 [cytosol] | several | - | - | -
ethanol transport via diffusion (extracellular to periplasm) | Ethanol [cytosol] <-> Ethanol [extracellular space] | several | - | - | -
nitric oxide transport via diffusion (extracellular to periplasm) | NO [cytosol] <-> NO [extracellular space] | several | - | - | -
hydrogen transport via diffusion (extracellular to periplasm) | H2 [cytosol] <-> H2 [extracellular space] | several | - | - | -
nitrious oxide transport via diffusion (extracellular to periplasm) | Nitrous oxide [cytosol] <-> Nitrous oxide [extracellular space] | several | - | - | -
sulfite transport via diffusion (extracellular to periplasm) | Sulfite [cytosol] <-> Sulfite [extracellular space] | several | - | - | -
thiosulfate transport via diffusion (extracellular to periplasm) | H2S2O3 [cytosol] <-> H2S2O3 [extracellular space] | several | - | - | -

Subsystem: Transport, Outer Membrane Porin